One subsystem of AGORA2 Streptococcus constellatus subsp constellatus SK53, a genome-scale metabolic model of Streptococcus constellatus subsp constellatus SK53, version 2.01: 59 reactions and 23 genes.

1. R07384
   CMP + 2 H+ + Plasmenylethanolamine ⇌ 1-Alkenyl-2-acylglycerol + CDP-ethanolamine(1-)  (cytosol)
   Genes: g.24158.CDS.974
   MetaNetX MNXR17268

2. CDP-glycerol polyglycerophosphate glycerophosphotransferase
   N-Acetyl-beta-D-mannosaminyl-1,4-N-acetyl-D- glucosaminyldiphosphoundecaprenol + 45 CDPglycerol ⇌ 45 CMP + 45 H+ + Prenol-45n teichoic acid  (cytosol)
   MetaNetX MNXR28650

3. D-alanine-polyphosphoribitol ligase
   45 D-alanine + 45 ATP + Prenol-45n teichoic acid → 45 AMP + 45 H2O + 45 Diphosphate + Prenol-45n teichoic acid-alanine substituted  (cytosol)
   Genes: g.24158.CDS.1715 and g.24158.CDS.1058 and g.24158.CDS.1151 and g.24158.CDS.1799
   MetaNetX MNXR28649

4. Teichoic acid D-alanine substituted export
   Peptidoglycan polymer (n-1 subunits) + Prenol-45n teichoic acid-alanine substituted ⇌ glycerol teichoic acid (n=45), linked, D-ala substituted + Undecaprenyl phosphate  (cytosol)
   MetaNetX MNXR28654

5. UDP-N-acetylglucosamine:undecaprenylphosphate N-acetylglucosamine -1-phosphate transferase, EC 2.7.8.33
   UDP-N-acetyl-alpha-D-glucosamine(2-) + Undecaprenyl phosphate → UMP + Undecaprenyl diphospho N-acetyl-glucosamine  (cytosol)
   Genes: g.24158.CDS.1670
   MetaNetX MNXR81467

6. Minor teichoic acid synthesis (n=30)
   H2O + 30 UDP-N-acetyl-D-galactosamine(2-) + 30 UDPglucose ⇌ minor teichoic acid (acetylgalactosamine glucose phosphate, n=30) + 30 UDP + 30 UMP  (cytosol)
   MetaNetX MNXR84311

7. phospho-N-acetylmuramoyl-pentapeptide-transferase (gamma-glutamate), EC 2.7.8.13
   UDP-N-acetylmuramoyl-L-alanyl-gamma-D-glutamyl-L-lysyl-D-alanyl-D-alanine + Undecaprenyl phosphate → Undecaprenyl-diphospho-N-acetylmuramoyl-L-alanyl-gamma-D-glutamyl-L-lysyl-D-alanyl-D-alanine + UMP  (cytosol)
   Genes: g.24158.CDS.974
   MetaNetX MNXR55822

8. UDP-N-acetylglucosamine-N-acetylmuramyl-(pentapeptide)pyrophosphoryl-undecaprenol N-acetylglucosamine transferase, EC 2.4.1.227
   Undecaprenyl-diphospho-N-acetylmuramoyl-L-alanyl-gamma-D-glutamyl-L-lysyl-D-alanyl-D-alanine + UDP-N-acetyl-alpha-D-glucosamine(2-) → H+ + Undecaprenyl-diphospho-N-acetylmuramoyl-(N-acetylglucosamine)-L-alanyl-gamma-D-glutamyl-L-lysyl-D-alanyl-D-alanine + UDP  (cytosol)
   Genes: g.24158.CDS.796
   MetaNetX MNXR55984

9. glutamine synthetase (uaaGgla), EC 6.3.1.2
   ATP + Ammonium + Undecaprenyl-diphospho-N-acetylmuramoyl-(N-acetylglucosamine)-L-alanyl-gamma-D-glutamyl-L-lysyl-D-alanyl-D-alanine → ADP + H+ + phosphate + Undecaprenyl-diphospho-N-acetylmuramoyl-(N-acetylglucosamine)-L-alanyl-D-isoglutaminyl-L-lysyl-D-alanyl-D-alanine  (cytosol)
   Genes: g.24158.CDS.260
   MetaNetX MNXR83020

10. phospho-N-acetylmuramoyl-pentapeptide-transferase (meso-2,6-diaminopimelate), EC 2.7.8.13
   Undecaprenyl phosphate + UDP-N-acetylmuramoyl-L-alanyl-D-glutamyl-meso-2,6-diaminopimeloyl-D-alanyl-D-alanine → Undecaprenyl-diphospho-N-acetylmuramoyl-L-alanyl-D-glutamyl-meso-2,6-diaminopimeloyl-D-alanyl-D-alanine + UMP  (cytosol)
   Genes: g.24158.CDS.974
   MetaNetX MNXR4101

11. UDP-N-acetylglucosamine-N-acetylmuramyl-(pentapeptide)pyrophosphoryl-undecaprenol N-acetylglucosamine transferase, EC 2.4.1.227
   UDP-N-acetyl-alpha-D-glucosamine(2-) + Undecaprenyl-diphospho-N-acetylmuramoyl-L-alanyl-D-glutamyl-meso-2,6-diaminopimeloyl-D-alanyl-D-alanine → H+ + Undecaprenyl-diphospho-N-acetylmuramoyl-(N-acetylglucosamine)-L-ala-D-glu-meso-2,6-diaminopimeloyl-D-ala-D-ala + UDP  (cytosol)
   Genes: g.24158.CDS.796
   MetaNetX MNXR55985

12. glutamine synthetase (uaagmda), EC 6.3.1.2
   ATP + Ammonium + Undecaprenyl-diphospho-N-acetylmuramoyl-(N-acetylglucosamine)-L-ala-D-glu-meso-2,6-diaminopimeloyl-D-ala-D-ala → ADP + H+ + phosphate + Undecaprenyl-diphospho-N-acetylmuramoyl-(N-acetylglucosamine)-L-alanyl-D-glutaminyl-meso-2,6-diaminopimeloyl-D-alanyl-D-alanine  (cytosol)
   Genes: g.24158.CDS.260
   MetaNetX MNXR83021

13. Peptidoglycan subunit synthesis
   Peptidoglycan polymer (n-1 subunits) + H+ + Undecaprenyl-diphospho-N-acetylmuramoyl-(N-acetylglucosamine)-L-ala-D-glu-meso-2,6-diaminopimeloyl-D-ala-D-ala → Peptidoglycan polymer (n subunits) + CO2 + Undecaprenyl diphosphate  (cytosol)
   Genes: g.24158.CDS.1609 or g.24158.CDS.360 or g.24158.CDS.755
   MetaNetX MNXR67415

14. undecaprenyl-diphosphatase, EC 3.6.1.27
   H2O + Undecaprenyl diphosphate → H+ + phosphate + Undecaprenyl phosphate  (cytosol)
   Genes: g.24158.CDS.1555
   MetaNetX MNXR55989

15. Teichoic acid glucose substituted export
   Peptidoglycan polymer (n-1 subunits) + Prenol-45n teichoic acid-glucose substituted ⇌ glycerol teichoic acid (n=45), linked, glucose substituted + Undecaprenyl phosphate  (cytosol)
   MetaNetX MNXR28653

16. Teichoic acid unsubstituted export
   Peptidoglycan polymer (n-1 subunits) + Prenol-45n teichoic acid ⇌ glycerol teichoic acid (n=45), linked, unsubstituted + Undecaprenyl phosphate  (cytosol)
   MetaNetX MNXR28652

17. Polyglycerol-phosphate alpha-glucosyltransferase
   Prenol-45n teichoic acid + 45 UDPglucose ⇌ 45 H+ + Prenol-45n teichoic acid-glucose substituted + 45 UDP  (cytosol)
   MetaNetX MNXR80491

18. Ethanolamine ammonia-lyase, EC 4.3.1.7
   Ethanolamine → Acetaldehyde + Ammonium  (cytosol)
   Genes: g.24158.CDS.1220
   Rhea 15316; KEGG R00749; MetaNetX MNXR97968

19. glucosamine-1-phosphate N-acetyltransferase, EC 2.3.1.157
   Acetyl-CoA + D-Glucosamine 1-phosphate → N-Acetyl-D-glucosamine 1-phosphate + CoA + H+  (cytosol)
   Genes: 1095730.3.1145_5_4.peg
   MetaNetX MNXR2417

20. glutamine synthetase (uaaAgld), EC 6.3.1.2
   ATP + Ammonium + Undecaprenyl-diphospho-N-acetylmuramoyl-(N-acetylglucosamine)-L-alanyl-D-glutamyl-L-lysyl-D-alanyl-D-alanine → ADP + H+ + phosphate + Undecaprenyl-diphospho-N-acetylmuramoyl-(N-acetylglucosamine)-L-alanyl-D-glutaminyl-L-lysyl-D-alanyl-D-alanine  (cytosol)
   Genes: g.24158.CDS.260
   MetaNetX MNXR83019

21. Hexadecanoyl(palmitoyl)-glycerol-3-phosphate O-acyltransferase
   Glycerol 3-phosphate + fa6coa,Iso-C16:0 CoA Isohexadecanoyl-CoA ⇌ 1-hexadecanoyl-sn-glycerol 3-phosphate + CoA  (cytosol)
   Genes: g.24158.CDS.446 and g.24158.CDS.1115
   MetaNetX MNXR80496

22. isoheptadecanoyl-UDP-glucosyltransferase (monoglucosyl)
   1,2-Diisoheptadecanoyl-sn-glycerol + UDPglucose ⇌ H+ + Monoglucosyl-1,2 diisoheptadecanoylglycerol + UDP  (cytosol)
   MetaNetX MNXR80528

23. isoheptadecanoyl-UDP-glucosyltransferase (diglucosyl)
   Monoglucosyl-1,2 diisoheptadecanoylglycerol + UDPglucose ⇌ Diglucosyl-1,2 diisoheptadecanoylglycerol + H+ + UDP  (cytosol)
   MetaNetX MNXR80519

24. isoheptadecanoyl-lipoteichoic acid synthesis (n=24), linked, unsubstituted, EC 2.7.8.12
   24 CDPglycerol + Diglucosyl-1,2 diisoheptadecanoylglycerol ⇌ 24 CMP + 24 H+ + Isoheptadecanoyllipoteichoic acid (n=24), linked, unsubstituted  (cytosol)
   MetaNetX MNXR28749

25. Isoheptadecanoyl-lipoteichoic acid synthesis n=24 linked glucose substituted
   Isoheptadecanoyllipoteichoic acid (n=24), linked, unsubstituted + 24 UDPglucose ⇌ 24 H+ + Isoheptadecanoyllipoteichoic acid (n=24), linked, glucose substituted + 24 UDP  (cytosol)
   MetaNetX MNXR80537

26. Isoheptadecanoyl-lipoteichoic acid synthesis n=24 unlinked D-alanine substituted
   24 D-alanine + 24 ATP + Isoheptadecanoyllipoteichoic acid (n=24), linked, unsubstituted → 24 AMP + 24 H2O + Isoheptadecanoyllipoteichoic acid (n=24), linked, D-alanine substituted + 24 Diphosphate  (cytosol)
   Genes: g.24158.CDS.1151
   MetaNetX MNXR28776

27. isoheptadecanoyl-lipoteichoic acid synthesis (n=24), linked, N-acetylglucosamine substituted, EC 2.7.8.-
   Isoheptadecanoyllipoteichoic acid (n=24), linked, unsubstituted + 24 UDP-N-acetyl-alpha-D-glucosamine(2-) ⇌ 24 H+ + Isoheptadecanoyllipoteichoic acid (n=24), linked, N-acetyl-D-glucosamine + 24 UDP  (cytosol)
   Genes: g.24158.CDS.1670
   MetaNetX MNXR67457

28. phosphoglucosamine mutase, EC 5.4.2.10
   D-Glucosamine 1-phosphate ⇌ D-Glucosamine 6-phosphate  (cytosol)
   Genes: 1095730.3.1748_3.peg
   MetaNetX MNXR4183

29. Stearoyl-glycerol-3-phosphate O-acyltransferase
   Glycerol 3-phosphate + Stearoyl-CoA (n-C18:0CoA) → 1-octadecanoyl-sn-glycerol 3-phosphate + CoA  (cytosol)
   Genes: g.24158.CDS.1115 and g.24158.CDS.446
   MetaNetX MNXR92341

30. Stearoyl-UDP-glucosyltransferase monoglucosyl
   1,2-Diacyl-sn-glycerol (dioctadecanoyl, n-C18:0) + UDPglucose → H+ + Monoglucosyl-1,2 distearoylglycerol + UDP  (cytosol)
   MetaNetX MNXR94335

31. Stearoyl-UDP-glucosyltransferase diglucosyl
   Monoglucosyl-1,2 distearoylglycerol + UDPglucose → Diglucosyl-1,2 distearoylglycerol + H+ + UDP  (cytosol)
   MetaNetX MNXR80518

32. stearoyl-lipoteichoic acid synthesis (n=24), linked, unsubstituted, EC 2.7.8.12
   24 CDPglycerol + Diglucosyl-1,2 distearoylglycerol ⇌ 24 CMP + 24 H+ + Stearoyllipoteichoic acid (n=24), linked, unsubstituted  (cytosol)
   MetaNetX MNXR28748

33. Stearoyl-lipoteichoic acsd synthesis n=24 linked glucose substituted
   Stearoyllipoteichoic acid (n=24), linked, unsubstituted + 24 UDPglucose ⇌ 24 H+ + Stearoyllipoteichoic acid (n=24), linked, glucose substituted + 24 UDP  (cytosol)
   MetaNetX MNXR80536

34. Stearoyl-lipoteichoic acid synthesis n=24 unlinked D-alanine substituted
   24 D-alanine + 24 ATP + Stearoyllipoteichoic acid (n=24), linked, unsubstituted → 24 AMP + 24 H2O + 24 Diphosphate + Stearoyllipoteichoic acid (n=24), linked, D-alanine substituted  (cytosol)
   Genes: g.24158.CDS.1151
   MetaNetX MNXR28775

35. stearoyl-lipoteichoic acid synthesis (n=24), linked, N-acetylglucosamine substituted, EC 2.7.8.-
   Stearoyllipoteichoic acid (n=24), linked, unsubstituted + 24 UDP-N-acetyl-alpha-D-glucosamine(2-) ⇌ 24 H+ + Stearoyllipoteichoic acid (n=24), linked, N-acetyl-D-glucosamine + 24 UDP  (cytosol)
   Genes: g.24158.CDS.1670
   MetaNetX MNXR67456

36. Tetradecanoyl-CoA(myristoyl)-glycerol-3-phosphate O-acyltransferase
   Glycerol 3-phosphate + Tetradecanoyl-CoA (n-C14:0CoA) ⇌ 1-tetradecanoyl-sn-glycerol 3-phosphate + CoA  (cytosol)
   Genes: g.24158.CDS.446 and g.24158.CDS.1115
   MetaNetX MNXR28660

37. DTDP-4-Dehydrorhamnose 3, 5-Epimerase, EC 5.1.3.13
   dTDP-4-dehydro-6-deoxy-alpha-D-glucose(2-) → dTDP-4-dehydro-6-deoxy-L-mannose(2-)  (cytosol)
   Genes: g.24158.CDS.1576
   MetaNetX MNXR74752

38. anteisoheptadecanoyl-lipoteichoic acid synthesis (n=24), linked, unsubstituted, EC 2.7.8.12
   24 CDPglycerol + Diglucosyl-1,2 dianteisoheptadecanoylglycerol ⇌ Anteisoheptadecanoyllipoteichoic acid (n=24), linked, unsubstituted + 24 CMP + 24 H+  (cytosol)
   MetaNetX MNXR28750

39. Anteisoheptadecanoyl-lipoteichoic acid synthesis n=24 linked glucose substituted
   Anteisoheptadecanoyllipoteichoic acid (n=24), linked, unsubstituted + 24 UDPglucose ⇌ Anteisoheptadecanoyllipoteichoic acid (n=24), linked, glucose substituted + 24 H+ + 24 UDP  (cytosol)
   MetaNetX MNXR80538

40. Anteisoheptadecanoyl-lipoteichoic acid synthesis n=24 unlinked D-alanine substituted
   Anteisoheptadecanoyllipoteichoic acid (n=24), linked, unsubstituted + 24 D-alanine + 24 ATP → Anteisoheptadecanoyllipoteichoic acid (n=24), linked, D-alanine substituted + 24 AMP + 24 H2O + 24 Diphosphate  (cytosol)
   Genes: g.24158.CDS.1151
   MetaNetX MNXR28777

41. anteisoheptadecanoyl-lipoteichoic acid synthesis (n=24), linked, N-acetylglucosamine substituted, EC 2.7.8.-
   Anteisoheptadecanoyllipoteichoic acid (n=24), linked, unsubstituted + 24 UDP-N-acetyl-alpha-D-glucosamine(2-) ⇌ Anteisoheptadecanoyllipoteichoic acid (n=24), linked, N-acetyl-D-glucosamine + 24 H+ + 24 UDP  (cytosol)
   Genes: g.24158.CDS.1670
   MetaNetX MNXR67458

42. Myristoyl-lipoteichoic acid synthesis n=24 unlinked D-alanine substituted
   24 D-alanine + 24 ATP + Myristoyllipoteichoic acid (n=24), linked, unsubstituted → 24 AMP + 24 H2O + Myristoyllipoteichoic acid (n=24), linked, D-alanine substituted + 24 Diphosphate  (cytosol)
   Genes: g.24158.CDS.1151
   MetaNetX MNXR94336

43. Palmitoyl-lipoteichoic acid synthesis n=24 unlinked D-alanine substituted
   24 D-alanine + 24 ATP + Palmitoyllipoteichoic acid (n=24), linked, unsubstituted → 24 AMP + 24 H2O + Palmitoyllipoteichoic acid (n=24), linked, D-alanine substituted + 24 Diphosphate  (cytosol)
   Genes: g.24158.CDS.1151
   MetaNetX MNXR28773

44. Anteisopentadecanoyl-lipoteichoic acid synthesis n=24 unlinked D-alanine substituted
   Anteisopentadecanoyllipoteichoic acid (n=24), linked, unsubstituted + 24 D-alanine + 24 ATP → Anteisopentadecanoyllipoteichoic acid (n=24), linked, D-alanine substituted + 24 AMP + 24 H2O + 24 Diphosphate  (cytosol)
   Genes: g.24158.CDS.1151
   MetaNetX MNXR80543

45. Isotetradecanoyl-lipoteichoic acid synthesis n=24 unlinked D-alanine substituted
   24 D-alanine + 24 ATP + Isotetradecanoyllipoteichoic acid (n=24), linked, unsubstituted → 24 AMP + 24 H2O + Isotetradecanoyllipoteichoic acid (n=24), linked, D-alanine substituted + 24 Diphosphate  (cytosol)
   Genes: g.24158.CDS.1151
   MetaNetX MNXR28778

46. Isopentadecanoyl-lipoteichoic acid synthesis n=24 unlinked D-alanine substituted
   24 D-alanine + 24 ATP + Isopentadecanoyllipoteichoic acid (n=24), linked, unsubstituted → 24 AMP + 24 H2O + Isopentadecanoyllipoteichoic acid (n=24), linked, D-alanine substituted + 24 Diphosphate  (cytosol)
   Genes: g.24158.CDS.1151
   MetaNetX MNXR28779

47. Isohexadecanoyl-lipoteichoic acid synthesis n=24 unlinked D-alanine substituted
   24 D-alanine + 24 ATP + Isohexadecanoyllipoteichoic acid (n=24), linked, unsubstituted → 24 AMP + 24 H2O + Isohexadecanoyllipoteichoic acid (n=24), linked, D-alanine substituted + 24 Diphosphate  (cytosol)
   Genes: g.24158.CDS.1151
   MetaNetX MNXR28781

48. myristoyl-lipoteichoic acid synthesis (n=24), linked, N-acetylglucosamine substituted, EC 2.7.8.-
   Myristoyllipoteichoic acid (n=24), linked, unsubstituted + 24 UDP-N-acetyl-alpha-D-glucosamine(2-) ⇌ 24 H+ + Myristoyllipoteichoic acid (n=24), linked, N-acetyl-D-glucosamine + 24 UDP  (cytosol)
   Genes: g.24158.CDS.1670
   MetaNetX MNXR67455

49. palmitoyl-lipoteichoic acid synthesis (n=24), linked, N-acetylglucosamine substituted, EC 2.7.8.-
   Palmitoyllipoteichoic acid (n=24), linked, unsubstituted + 24 UDP-N-acetyl-alpha-D-glucosamine(2-) ⇌ 24 H+ + Palmitoyllipoteichoic acid (n=24), linked, N-acetyl-D-glucosamine + 24 UDP  (cytosol)
   Genes: g.24158.CDS.1670
   MetaNetX MNXR67454

50. anteisopentadecanoyl-lipoteichoic acid synthesis (n=24), linked, N-acetylglucosamine substituted, EC 2.7.8.-
   Anteisopentadecanoyllipoteichoic acid (n=24), linked, unsubstituted + 24 UDP-N-acetyl-alpha-D-glucosamine(2-) ⇌ Anteisopentadecanoyllipoteichoic acid (n=24), linked, N-acetyl-D-glucosamine + 24 H+ + 24 UDP  (cytosol)
   Genes: g.24158.CDS.1670
   MetaNetX MNXR67461

51. isotetradecanoyl-lipoteichoic acid synthesis (n=24), linked, N-acetylglucosamine substituted, EC 2.7.8.-
   Isotetradecanoyllipoteichoic acid (n=24), linked, unsubstituted + 24 UDP-N-acetyl-alpha-D-glucosamine(2-) ⇌ 24 H+ + Isotetradecanoyllipoteichoic acid (n=24), linked, N-acetyl-D-glucosamine + 24 UDP  (cytosol)
   Genes: g.24158.CDS.1670
   MetaNetX MNXR67459

52. isopentadecanoyl-lipoteichoic acid synthesis (n=24), linked, N-acetylglucosamine substituted, EC 2.7.8.-
   Isopentadecanoyllipoteichoic acid (n=24), linked, unsubstituted + 24 UDP-N-acetyl-alpha-D-glucosamine(2-) ⇌ 24 H+ + Isopentadecanoyllipoteichoic acid (n=24), linked, N-acetyl-D-glucosamine + 24 UDP  (cytosol)
   Genes: g.24158.CDS.1670
   MetaNetX MNXR67460

53. isohexadecanoyl-lipoteichoic acid synthesis (n=24), linked, N-acetylglucosamine substituted, EC 2.7.8.-
   Isohexadecanoyllipoteichoic acid (n=24), linked, unsubstituted + 24 UDP-N-acetyl-alpha-D-glucosamine(2-) ⇌ 24 H+ + Isohexadecanoyllipoteichoic acid (n=24), linked, N-acetyl-D-glucosamine + 24 UDP  (cytosol)
   Genes: g.24158.CDS.1670
   MetaNetX MNXR67462

54. UDP-N-acetylenolpyruvoylglucosamine reductase, EC 1.1.1.158
   H+ + NADPH + UDP-N-acetyl-3-O-(1-carboxyvinyl)-D-glucosamine → NADP+ + UDP-N-acetylmuramate  (cytosol)
   Genes: g.24158.CDS.589
   MetaNetX MNXR55988

55. UDP-N-acetylmuramoyl-L-alanine synthetase, EC 6.3.2.8
   L-alanine + ATP + UDP-N-acetylmuramate → ADP + H+ + phosphate + UDP-N-acetylmuramoyl-L-alanine  (cytosol)
   Genes: g.24158.CDS.355
   MetaNetX MNXR55986

56. UDP-N-acetylmuramoyl-L-alanyl-D-glutamate synthetase, EC 6.3.2.9
   ATP + D-Glutamate + UDP-N-acetylmuramoyl-L-alanine → ADP + H+ + phosphate + UDP-N-acetylmuramoyl-L-alanyl-D-glutamate  (cytosol)
   Genes: g.24158.CDS.925
   MetaNetX MNXR5205

57. UDP-N-acetylmuramoyl-L-alanyl-D-glutamyl-meso-2,6-diaminopimelate synthetase, EC 6.3.2.13
   meso-2,6-Diaminoheptanedioate + ATP + UDP-N-acetylmuramoyl-L-alanyl-D-glutamate → ADP + H+ + phosphate + UDP-N-acetylmuramoyl-L-alanyl-D-gamma-glutamyl-meso-2,6-diaminopimelate  (cytosol)
   MetaNetX MNXR5186

58. UDP-N-acetylmuramoyl-L-alanyl-D-glutamyl-meso-2,6-diaminopimeloyl-D-alanyl-D-alanine synthetase, EC 6.3.2.15
   D-Alanyl-D-alanine + ATP + UDP-N-acetylmuramoyl-L-alanyl-D-gamma-glutamyl-meso-2,6-diaminopimelate → ADP + H+ + phosphate + UDP-N-acetylmuramoyl-L-alanyl-D-glutamyl-meso-2,6-diaminopimeloyl-D-alanyl-D-alanine  (cytosol)
   Genes: g.24158.CDS.828
   MetaNetX MNXR5251

59. Undecaprenyl diphosphate synthase, EC 2.5.1.31
   Farnesyl diphosphate + 8 Isopentenyl diphosphate → 8 Diphosphate + Undecaprenyl diphosphate  (cytosol)
   Genes: g.24158.CDS.211
   MetaNetX MNXR55990

Subsystem: Cell wall biosynthesis